A KEGG organism pathway
Organism: Actinomadura parvosata subsp. kistnae (Prokaryotes > Bacteria > Actinomycetota > Nonomuraea)
Projected from a reference pathway through KEGG orthologs, so not all of it need apply to this organism.
Only part of this genome's gene assignments is listed here. (part 5 of 10)

## Reaction sequence 67 (genes listed for only part of it)
Step 2: Malonyl-[acp] methyl ester <=> 3-Ketoglutaryl-[acp] methyl ester. Malonyl-[acp] methyl ester + Malonyl-[acyl-carrier protein] <=> 3-Ketoglutaryl-[acp] methyl ester + CO2 + Acyl-carrier protein (R10115, EC 2.3.1.179). Catalysed by 3-oxoacyl-[acyl-carrier-protein] synthase II: BKM31_00970, BKM31_21650, BKM31_26770, BKM31_45870, BKM31_45875, BKM31_45890, BKM31_45900, BKM31_58340.
Step 3: 3-Ketoglutaryl-[acp] methyl ester <=> 3-Hydroxyglutaryl-[acp] methyl ester. 3-Ketoglutaryl-[acp] methyl ester + NADPH + H+ <=> 3-Hydroxyglutaryl-[acp] methyl ester + NADP+ (R10116, EC 1.1.1.100). Catalysed by 3-oxoacyl-[acyl-carrier protein] reductase: BKM31_04280, BKM31_04430, BKM31_06850, BKM31_10125, BKM31_10715, BKM31_14460, BKM31_20340, BKM31_21835, BKM31_22730, BKM31_22865, BKM31_26640, BKM31_31200, BKM31_34285, BKM31_34555, BKM31_40085, BKM31_41965, BKM31_45825, BKM31_50635, BKM31_57060, BKM31_57835.
Step 4: 3-Hydroxyglutaryl-[acp] methyl ester <=> Enoylglutaryl-[acp] methyl ester. 3-Hydroxyglutaryl-[acp] methyl ester <=> Enoylglutaryl-[acp] methyl ester + H2O (R10117, EC 4.2.1.59). Catalysed by 3-hydroxyacyl-[acyl-carrier-protein] dehydratase: BKM31_45830, BKM31_45835.
Step 5: Enoylglutaryl-[acp] methyl ester <=> Glutaryl-[acp] methyl ester. Reaction R10118.
Step 6: Glutaryl-[acp] methyl ester <=> 3-Ketopimeloyl-[acp] methyl ester. Glutaryl-[acp] methyl ester + Malonyl-[acyl-carrier protein] <=> 3-Ketopimeloyl-[acp] methyl ester + CO2 + Acyl-carrier protein (R10119, EC 2.3.1.179). Catalysed by 3-oxoacyl-[acyl-carrier-protein] synthase II: BKM31_00970, BKM31_21650, BKM31_26770, BKM31_45870, BKM31_45875, BKM31_45890, BKM31_45900, BKM31_58340.
Step 7: 3-Ketopimeloyl-[acp] methyl ester <=> 3-Hydroxypimeloyl-[acp] methyl ester. 3-Ketopimeloyl-[acp] methyl ester + NADPH + H+ <=> 3-Hydroxypimeloyl-[acp] methyl ester + NADP+ (R10120, EC 1.1.1.100). Catalysed by 3-oxoacyl-[acyl-carrier protein] reductase: BKM31_04280, BKM31_04430, BKM31_06850, BKM31_10125, BKM31_10715, BKM31_14460, BKM31_20340, BKM31_21835, BKM31_22730, BKM31_22865, BKM31_26640, BKM31_31200, BKM31_34285, BKM31_34555, BKM31_40085, BKM31_41965, BKM31_45825, BKM31_50635, BKM31_57060, BKM31_57835.
Step 8: 3-Hydroxypimeloyl-[acp] methyl ester <=> Enoylpimeloyl-[acp] methyl ester. 3-Hydroxypimeloyl-[acp] methyl ester <=> Enoylpimeloyl-[acp] methyl ester + H2O (R10121, EC 4.2.1.59). Catalysed by 3-hydroxyacyl-[acyl-carrier-protein] dehydratase: BKM31_45830, BKM31_45835.
Step 9: Enoylpimeloyl-[acp] methyl ester <=> Pimeloyl-[acyl-carrier protein] methyl ester. Reaction R10122.
Step 10: Pimeloyl-[acyl-carrier protein] methyl ester <=> Pimeloyl-[acyl-carrier protein]. Reaction R09725.

## Reaction sequence 68 (genes listed for only part of it)
Step 1: L-Tryptophan <=> L-Formylkynurenine. Reaction R00678 (BKM31_38385), as in step 1 of reaction sequence 65.
Step 2: L-Formylkynurenine <=> L-Kynurenine. Reaction R01959.
Step 3: L-Kynurenine <=> 3-Hydroxy-L-kynurenine. Reaction R01960 (BKM31_04130), as in step 3 of reaction sequence 65.
Step 4: 3-Hydroxy-L-kynurenine <=> 3-Hydroxyanthranilate. Reaction R02668 (BKM31_47365), as in step 4 of reaction sequence 65.
Step 5: 3-Hydroxyanthranilate <=> 2-Amino-3-carboxymuconate semialdehyde. Reaction R02665 (BKM31_47350), as in step 5 of reaction sequence 65.
Step 6: 2-Amino-3-carboxymuconate semialdehyde <=> Quinolinate. Quinolinate + H2O <=> 2-Amino-3-carboxymuconate semialdehyde (R04293). Non-enzymatic.
Step 7: Quinolinate <=> Nicotinate D-ribonucleotide. Reaction R03348.
Step 8: Nicotinate D-ribonucleotide <=> Deamino-NAD+. ATP + Nicotinate D-ribonucleotide <=> Diphosphate + Deamino-NAD+ (R03005, EC 2.7.7.18). Catalysed by nicotinate-nucleotide adenylyltransferase: BKM31_57365.
Step 9: Deamino-NAD+ <=> NAD+. ATP + Deamino-NAD+ + L-Glutamine + H2O <=> AMP + Diphosphate + NAD+ + L-Glutamate (R00257, EC 6.3.5.1). Catalysed by NAD+ synthase (glutamine-hydrolysing): BKM31_29315.

## Reaction sequence 69 (genes listed for only part of it)
Step 1: GTP <=> Formamidopyrimidine nucleoside triphosphate. Reaction R00428 (BKM31_13610, BKM31_21320, BKM31_22570, BKM31_47015), as in step 1 of reaction sequence 54.
Step 2: Formamidopyrimidine nucleoside triphosphate <=> 2,5-Diaminopyrimidine nucleoside triphosphate. Reaction R05046 (BKM31_13610, BKM31_21320, BKM31_22570, BKM31_47015), as in step 2 of reaction sequence 54.
Step 3: 2,5-Diaminopyrimidine nucleoside triphosphate <=> 2,5-Diamino-6-(5'-triphosphoryl-3',4'-trihydroxy-2'-oxopentyl)-amino-4-oxopyrimidine. Reaction R05048 (BKM31_13610, BKM31_21320, BKM31_22570, BKM31_47015), as in step 3 of reaction sequence 54.
Step 4: 2,5-Diamino-6-(5'-triphosphoryl-3',4'-trihydroxy-2'-oxopentyl)-amino-4-oxopyrimidine <=> 7,8-Dihydroneopterin 3'-triphosphate. Reaction R04639 (BKM31_13610, BKM31_21320, BKM31_22570, BKM31_47015), as in step 4 of reaction sequence 54.
Step 5: 7,8-Dihydroneopterin 3'-triphosphate <=> 6-Carboxy-5,6,7,8-tetrahydropterin. 7,8-Dihydroneopterin 3'-triphosphate + H2O <=> 6-Carboxy-5,6,7,8-tetrahydropterin + Acetaldehyde + Triphosphate (R09959, EC 4.1.2.50). Catalysed by 6-pyruvoyltetrahydropterin/6-carboxytetrahydropterin synthase: BKM31_21325.
Step 6: 6-Carboxy-5,6,7,8-tetrahydropterin <=> 7-Carboxy-7-carbaguanine. Reaction R10002.
Step 7: 7-Carboxy-7-carbaguanine <=> 7-Cyano-7-carbaguanine. 2 ATP + Ammonia + 7-Carboxy-7-carbaguanine <=> 2 AMP + 2 Diphosphate + 7-Cyano-7-carbaguanine (R09978, EC 6.3.4.20). Catalysed by 7-cyano-7-deazaguanine synthase: BKM31_21330.
Step 8: 7-Cyano-7-carbaguanine <=> 7-Aminomethyl-7-carbaguanine. Reaction R07605.

## Reaction sequence 70 (genes listed for only part of it)
Step 1: Betaine <=> N,N-Dimethylglycine. Reaction R13016.
Step 2: N,N-Dimethylglycine <=> Sarcosine. N,N-Dimethylglycine + Tetrahydrofolate + Oxygen <=> Sarcosine + 5,10-Methylenetetrahydrofolate + Hydrogen peroxide (R01564, EC 1.5.3.10). Catalysed by dimethylglycine oxidase: BKM31_33565.
Step 3: Sarcosine <=> Glycine. Sarcosine + H2O + Oxygen <=> Glycine + Formaldehyde + Hydrogen peroxide (R00610, EC 1.5.3.1). Catalysed by sarcosine oxidase, subunit alpha: BKM31_33550; sarcosine oxidase, subunit beta: BKM31_33560; sarcosine oxidase, subunit delta: BKM31_33555. Alternatively: Sarcosine + Tetrahydrofolate + Oxygen <=> Glycine + 5,10-Methylenetetrahydrofolate + Hydrogen peroxide (R12967, EC 1.5.3.24). Catalysed by sarcosine oxidase, subunit alpha: BKM31_33550; sarcosine oxidase, subunit beta: BKM31_33560; sarcosine oxidase, subunit delta: BKM31_33555.
Step 4: Glycine <=> L-Serine. Reaction R00945 (glyA, BKM31_17250, BKM31_36510), as in step 6 of reaction sequence 60.
Step 5: L-Serine <=> Pyruvate. L-Serine <=> Pyruvate + Ammonia (R00220, EC 4.3.1.17, 4.3.1.19). Catalysed by L-serine dehydratase: BKM31_36000; threonine dehydratase: BKM31_09645, BKM31_29425, BKM31_55715.

## Reaction sequence 71 (genes listed for only part of it)
Step 1: D-Glucose 1-phosphate <=> UDP-glucose. Reaction R00289 (BKM31_02020, BKM31_50400), as in step 3 of reaction sequence 31.
Step 2: UDP-glucose <=> UDP-glucuronate. UDP-glucose + H2O + 2 NAD+ <=> UDP-glucuronate + 2 NADH + 2 H+ (R00286, EC 1.1.1.22). Catalysed by UDPglucose 6-dehydrogenase: BKM31_24740, BKM31_39040.
Step 3: UDP-glucuronate <=> beta-D-Glucuronoside. Reaction R01383.
Step 4: beta-D-Glucuronoside <=> D-Glucuronate. H2O + beta-D-Glucuronoside <=> D-Glucuronate + Alcohol (R01478, EC 3.2.1.31). Catalysed by beta-glucuronidase: BKM31_23235.
Step 5: D-Glucuronate <=> L-Gulonate. Reaction R01481.
Step 6: L-Gulonate <=> L-Gulono-1,4-lactone. L-Gulono-1,4-lactone + H2O <=> L-Gulonate (R02933, EC 3.1.1.17). Catalysed by gluconolactonase: BKM31_46250.
Step 7: L-Gulono-1,4-lactone => Ascorbate. Reaction R03184 then R00647 or R10053.

## Reaction sequence 72 (genes listed for only part of it)
Step 1: Sedoheptulose 7-phosphate <=> D-glycero-beta-D-manno-Heptose 7-phosphate (R05645, EC 5.3.1.28). Catalysed by D-sedoheptulose 7-phosphate isomerase: BKM31_02685, BKM31_06235.
Step 2: D-glycero-beta-D-manno-Heptose 7-phosphate <=> D-glycero-beta-D-manno-Heptose 1,7-bisphosphate. ATP + D-glycero-beta-D-manno-Heptose 7-phosphate <=> ADP + D-glycero-beta-D-manno-Heptose 1,7-bisphosphate (R05646, EC 2.7.1.167). Catalysed by D-beta-D-heptose 7-phosphate kinase / D-beta-D-heptose 1-phosphate adenosyltransferase: BKM31_06230, BKM31_47610.
Step 3: D-glycero-beta-D-manno-Heptose 1,7-bisphosphate <=> D-glycero-beta-D-manno-Heptose 1-phosphate. D-glycero-beta-D-manno-Heptose 1,7-bisphosphate + H2O <=> D-glycero-beta-D-manno-Heptose 1-phosphate + Orthophosphate (R05647, EC 3.1.3.82). Catalysed by D-glycero-D-manno-heptose 1,7-bisphosphate phosphatase: BKM31_06260.
Step 4: D-glycero-beta-D-manno-Heptose 1-phosphate <=> ADP-D-glycero-beta-D-manno-heptose. ATP + D-glycero-beta-D-manno-Heptose 1-phosphate <=> Diphosphate + ADP-D-glycero-beta-D-manno-heptose (R05644, EC 2.7.7.70). Catalysed by D-beta-D-heptose 7-phosphate kinase / D-beta-D-heptose 1-phosphate adenosyltransferase: BKM31_06230, BKM31_47610; D-glycero-beta-D-manno-heptose 1-phosphate adenylyltransferase: BKM31_27005.
Step 5: ADP-D-glycero-beta-D-manno-heptose <=> ADP-L-glycero-beta-D-manno-heptose. Reaction R05176.

## Reaction sequence 73 (genes listed for only part of it)
Step 1: L-Tyrosine <=> 3-(4-Hydroxyphenyl)pyruvate. L-Tyrosine + 2-Oxoglutarate <=> 3-(4-Hydroxyphenyl)pyruvate + L-Glutamate (R00734, EC 2.6.1.1, 2.6.1.9). Catalysed by aspartate aminotransferase: BKM31_40755, BKM31_46495; histidinol-phosphate aminotransferase: BKM31_27960, BKM31_44065.
Step 2: 3-(4-Hydroxyphenyl)pyruvate <=> Homogentisate. 3-(4-Hydroxyphenyl)pyruvate + Oxygen <=> Homogentisate + CO2 (R02521, EC 1.13.11.27). Catalysed by 4-hydroxyphenylpyruvate dioxygenase: BKM31_51170.
Step 3: Homogentisate <=> 4-Maleylacetoacetate. Homogentisate + Oxygen <=> 4-Maleylacetoacetate (R02519, EC 1.13.11.5). Catalysed by homogentisate 1,2-dioxygenase: BKM31_49180.
Step 4: 4-Maleylacetoacetate <=> 4-Fumarylacetoacetate. Reaction R03181.
Step 5: 4-Fumarylacetoacetate <=> Acetoacetate + Fumarate. Acetoacetate + Fumarate <=> 4-Fumarylacetoacetate + H2O (R01364, EC 3.7.1.2). Catalysed by fumarylacetoacetase: BKM31_49170.

## Reaction sequence 74 (genes listed for only part of it)
Step 1: L-Aspartate <=> Iminoaspartate. L-Aspartate + Oxygen <=> Iminoaspartate + Hydrogen peroxide (R00481, EC 1.4.3.16). Catalysed by L-aspartate oxidase: BKM31_47105.
Step 2: Iminoaspartate <=> Quinolinate. Quinolinate + 2 H2O + Orthophosphate <=> Iminoaspartate + Glycerone phosphate (R04292, EC 2.5.1.72). Catalysed by quinolinate synthase: BKM31_29035.
Step 3: Quinolinate <=> Nicotinate D-ribonucleotide. Reaction R03348.
Step 4: Nicotinate D-ribonucleotide <=> Deamino-NAD+. Reaction R03005 (BKM31_57365), as in step 8 of reaction sequence 68.
Step 5: Deamino-NAD+ <=> NAD+. Reaction R00257 (BKM31_29315), as in step 9 of reaction sequence 68.

## Reaction sequence 75 (genes listed for only part of it)
Step 1: L-Valine <=> 3-Methyl-2-oxobutanoic acid. Reaction R01214 (BKM31_04320, BKM31_04620, BKM31_53525), as in step 5 of reaction sequence 4.
Step 2: 3-Methyl-2-oxobutanoic acid <=> 2-Dehydropantoate. 5,10-Methylenetetrahydrofolate + 3-Methyl-2-oxobutanoic acid + H2O <=> Tetrahydrofolate + 2-Dehydropantoate (R01226, EC 2.1.2.11). Catalysed by 3-methyl-2-oxobutanoate hydroxymethyltransferase: BKM31_29420.
Step 3: 2-Dehydropantoate <=> (R)-Pantoate. (R)-Pantoate + NADP+ <=> 2-Dehydropantoate + NADPH + H+ (R02472, EC 1.1.1.169). Catalysed by 2-dehydropantoate 2-reductase: BKM31_16535, BKM31_32790, BKM31_43890.
Step 4: New starting compound: L-Aspartate <=> beta-Alanine. Reaction R00489.
Step 5: (R)-Pantoate + beta-Alanine <=> Pantothenate. ATP + (R)-Pantoate + beta-Alanine <=> AMP + Diphosphate + Pantothenate (R02473, EC 6.3.2.1). Catalysed by pantoate--beta-alanine ligase: BKM31_47095.

## Reaction sequence 76 (genes listed for only part of it)
Step 1: D-Glucose 1-phosphate <=> ADP-glucose. Reaction R00948 (BKM31_03695), as in step 3 of reaction sequence 36.
Step 2: ADP-glucose <=> Amylose. Reaction R02421.
Step 3: Amylose <=> Starch. Reaction R02110 (BKM31_53020), as in step 5 of reaction sequence 36.
Step 4: Starch <=> Maltodextrin. Starch + n H2O <=> (n+1) Maltodextrin (R11261, EC 3.2.1.68). Catalysed by isoamylase: BKM31_01285, BKM31_36730.
Step 5: Maltodextrin <=> 1-alpha-D-[(1->4)-alpha-D-Glucosyl](n-1)-alpha-D-glucopyranoside. Reaction R01824.
Step 6: 1-alpha-D-[(1->4)-alpha-D-Glucosyl](n-1)-alpha-D-glucopyranoside <=> alpha,alpha-Trehalose. 1-alpha-D-[(1->4)-alpha-D-Glucosyl](n-1)-alpha-D-glucopyranoside + H2O <=> alpha,alpha-Trehalose + Maltodextrin (R11256, EC 3.2.1.141). Catalysed by maltooligosyltrehalose trehalohydrolase: BKM31_36720.

## Reaction sequence 77 (genes listed for only part of it)
Step 1: Acetyl-CoA <=> Malonyl-CoA. ATP + Acetyl-CoA + HCO3- <=> ADP + Orthophosphate + Malonyl-CoA (R00742, EC 6.4.1.2). Catalysed by acetyl-CoA carboxylase, biotin carboxylase subunit: BKM31_22840, BKM31_45845; acetyl-CoA carboxylase biotin carboxyl carrier protein: BKM31_22845, BKM31_45850; acetyl-CoA/propionyl-CoA/long-chain acyl-CoA carboxylase, biotin carboxylase, biotin carboxyl carrier protein: BKM31_39355.
Step 2: Malonyl-CoA <=> Malonyl-[acyl-carrier protein]. Malonyl-CoA + Acyl-carrier protein <=> CoA + Malonyl-[acyl-carrier protein] (R01626, EC 2.3.1.39). Catalysed by [acyl-carrier-protein] S-malonyltransferase: BKM31_58355.
Step 3: From the substrate of step 1: Acetyl-CoA <=> Acetyl-[acyl-carrier protein]. Reaction R01624.
Step 4: Acetyl-[acyl-carrier protein] + Malonyl-[acyl-carrier protein] <=> Acetoacetyl-[acp]. Reaction R04355 (BKM31_00970, BKM31_21650, BKM31_26770, BKM31_45870, BKM31_45875, BKM31_45890, BKM31_45900, BKM31_58340), as in step 1 of reaction sequence 1.
Alternative to steps 3-4: Acetyl-CoA + Malonyl-[acyl-carrier protein] <=> Acetoacetyl-[acp]. Acetyl-CoA + Malonyl-[acyl-carrier protein] <=> Acetoacetyl-[acp] + CoA + CO2 (R10707, EC 2.3.1.180). Catalysed by 3-oxoacyl-[acyl-carrier-protein] synthase III: BKM31_19865, BKM31_58350.

## Reaction sequence 78 (genes listed for only part of it)
Step 1: GTP <=> (8S)-3',8-Cyclo-7,8-dihydroguanosine 5'-triphosphate. GTP + S-Adenosyl-L-methionine + Reduced acceptor <=> (8S)-3',8-Cyclo-7,8-dihydroguanosine 5'-triphosphate + 5'-Deoxyadenosine + L-Methionine + Acceptor (R09394, EC 4.1.99.22). Catalysed by GTP 3',8-cyclase: BKM31_06115.
Step 2: (8S)-3',8-Cyclo-7,8-dihydroguanosine 5'-triphosphate <=> Precursor Z. (8S)-3',8-Cyclo-7,8-dihydroguanosine 5'-triphosphate + H2O <=> Precursor Z + Diphosphate (R11372, EC 4.6.1.17). Catalysed by cyclic pyranopterin monophosphate synthase: BKM31_50410.
Step 3: Precursor Z <=> Molybdopterin. Precursor Z + 2 Thiocarboxy-[sulfur-carrier protein] <=> Molybdopterin + 2 Sulfur-carrier protein (R09395, EC 2.8.1.12). Catalysed by molybdopterin synthase catalytic subunit: BKM31_52290.
Step 4: Molybdopterin <=> Adenylated molybdopterin. Reaction R09726.
Step 5: Adenylated molybdopterin <=> Molybdoenzyme molybdenum cofactor. Adenylated molybdopterin + Molybdate <=> Molybdoenzyme molybdenum cofactor + AMP + H2O (R09735, EC 2.10.1.1). Catalysed by molybdopterin molybdotransferase: BKM31_08865, BKM31_32785, BKM31_50405.

## Reaction sequence 79
Step 1: Chorismate <=> Prephenate (R01715, EC 5.4.99.5). Catalysed by chorismate mutase: BKM31_28045, BKM31_48075; chorismate mutase: BKM31_27470.
Step 2: Prephenate <=> Phenylpyruvate. Prephenate <=> Phenylpyruvate + H2O + CO2 (R01373, EC 4.2.1.51). Catalysed by prephenate dehydratase: BKM31_44940.
Step 3: Phenylpyruvate <=> L-Phenylalanine. L-Phenylalanine + 2-Oxoglutarate <=> Phenylpyruvate + L-Glutamate (R00694, EC 2.6.1.1, 2.6.1.9). Catalysed by aspartate aminotransferase: BKM31_40755, BKM31_46495; histidinol-phosphate aminotransferase: BKM31_27960, BKM31_44065.

## Reaction sequence 80 (genes listed for only part of it)
Step 1: L-Glutamate <=> 4-Aminobutanoate. Reaction R00261.
Step 2: 4-Aminobutanoate <=> Succinate semialdehyde. 4-Aminobutanoate + 2-Oxoglutarate <=> Succinate semialdehyde + L-Glutamate (R01648, EC 2.6.1.19). Catalysed by 4-aminobutyrate aminotransferase: BKM31_35000; 4-aminobutyrate aminotransferase / (S)-3-amino-2-methylpropionate transaminase / 5-aminovalerate transaminase: BKM31_34980.
Step 3: Succinate semialdehyde <=> Succinate. Succinate semialdehyde + NAD+ + H2O <=> Succinate + NADH + H+ (R00713, EC 1.2.1.16). Catalysed by succinate-semialdehyde dehydrogenase / glutarate-semialdehyde dehydrogenase: BKM31_20785, gabD2 (BKM31_40205). Alternatively: Succinate semialdehyde + NADP+ + H2O <=> Succinate + NADPH + H+ (R00714, EC 1.2.1.16, 1.2.1.79). Catalysed by succinate-semialdehyde dehydrogenase / glutarate-semialdehyde dehydrogenase: BKM31_20785, gabD2.

## Reaction sequence 81 (genes listed for only part of it)
Step 1: L-Methionine <=> S-Adenosyl-L-methionine. Orthophosphate + Diphosphate + S-Adenosyl-L-methionine <=> ATP + L-Methionine + H2O (R00177, EC 2.5.1.6). Catalysed by S-adenosylmethionine synthetase: BKM31_28385.
Step 2: S-Adenosyl-L-methionine <=> S-Adenosyl-L-homocysteine. Reaction R04858.
Step 3: S-Adenosyl-L-homocysteine <=> L-Homocysteine. S-Adenosyl-L-homocysteine + H2O <=> Adenosine + L-Homocysteine (R00192, EC 3.13.2.1). Catalysed by adenosylhomocysteinase: BKM31_38675, BKM31_38680.
Step 4: L-Serine + L-Homocysteine <=> L-Cystathionine. L-Serine + L-Homocysteine <=> L-Cystathionine + H2O (R01290, EC 4.2.1.22). Catalysed by cystathionine beta-synthase: BKM31_51060.

## Reaction sequence 82 (genes listed for only part of it)
Step 1: D-Glucuronate <=> D-Fructuronate. Reaction R01482.
Step 2: D-Fructuronate <=> D-Mannonate. Reaction R02454.
Step 3: D-Mannonate <=> 2-Dehydro-3-deoxy-D-gluconate. D-Mannonate <=> 2-Dehydro-3-deoxy-D-gluconate + H2O (R05606, EC 4.2.1.8). Catalysed by mannonate dehydratase: BKM31_24090.
Step 4: 2-Dehydro-3-deoxy-D-gluconate <=> 2-Dehydro-3-deoxy-6-phospho-D-gluconate. ATP + 2-Dehydro-3-deoxy-D-gluconate <=> ADP + 2-Dehydro-3-deoxy-6-phospho-D-gluconate (R01541, EC 2.7.1.45). Catalysed by 2-dehydro-3-deoxygluconokinase: BKM31_21035, BKM31_36965, BKM31_54285.
Step 5: 2-Dehydro-3-deoxy-6-phospho-D-gluconate <=> Pyruvate + D-Glyceraldehyde 3-phosphate. Reaction R05605 (BKM31_20990, BKM31_25985, BKM31_26055), as in step 4 of reaction sequence 29.

## Reaction sequence 83 (genes listed for only part of it)
Step 1: Tetrahydrofolate <=> 5,10-Methylenetetrahydrofolate. Reaction R00945 (glyA, BKM31_17250, BKM31_36510), as in step 6 of reaction sequence 60.
Step 2: 5,10-Methylenetetrahydrofolate <=> 5,10-Methenyltetrahydrofolate. 5,10-Methylenetetrahydrofolate + NADP+ <=> 5,10-Methenyltetrahydrofolate + NADPH (R01220, EC 1.5.1.5). Catalysed by methylenetetrahydrofolate dehydrogenase (NADP+) / methenyltetrahydrofolate cyclohydrolase: BKM31_04145, BKM31_39820.
Step 3: 5,10-Methenyltetrahydrofolate <=> 10-Formyltetrahydrofolate. 5,10-Methenyltetrahydrofolate + H2O <=> 10-Formyltetrahydrofolate + H+ (R01655, EC 3.5.4.9). Catalysed by methylenetetrahydrofolate dehydrogenase (NADP+) / methenyltetrahydrofolate cyclohydrolase: BKM31_04145, BKM31_39820; methenyltetrahydrofolate cyclohydrolase: BKM31_04150.
Step 4: 10-Formyltetrahydrofolate <=> Tetrahydrofolate. Reaction R00943.

## Reaction sequence 84 (genes listed for only part of it)
Step 1: L-Histidine <=> Urocanate. L-Histidine <=> Urocanate + Ammonia (R01168, EC 4.3.1.3). Catalysed by histidine ammonia-lyase: BKM31_04300, BKM31_30445, BKM31_54055.
Step 2: Urocanate <=> 4-Imidazolone-5-propanoate. 4-Imidazolone-5-propanoate <=> Urocanate + H2O (R02914, EC 4.2.1.49). Catalysed by urocanate hydratase: BKM31_35920.
Step 3: 4-Imidazolone-5-propanoate <=> N-Formimino-L-glutamate. 4-Imidazolone-5-propanoate + H2O <=> N-Formimino-L-glutamate (R02288, EC 3.5.2.7). Catalysed by imidazolonepropionase: BKM31_33430, BKM31_35885.
Step 4: N-Formimino-L-glutamate <=> N-Formyl-L-glutamate. Reaction R02286.
Step 5: N-Formyl-L-glutamate <=> L-Glutamate. Reaction R00525.

## Reaction sequence 85
Step 1: Propanoyl-CoA <=> (S)-Methylmalonyl-CoA. ATP + Propanoyl-CoA + HCO3- <=> ADP + Orthophosphate + (S)-Methylmalonyl-CoA (R01859, EC 6.4.1.3). Catalysed by acetyl-CoA/propionyl-CoA/long-chain acyl-CoA carboxylase, biotin carboxylase, biotin carboxyl carrier protein: BKM31_39355; propionyl-CoA/long-chain acyl-CoA carboxylase carboxyl transferase subunit: BKM31_39135.
Step 2: (S)-Methylmalonyl-CoA <=> (R)-Methylmalonyl-CoA. (R)-Methylmalonyl-CoA <=> (S)-Methylmalonyl-CoA (R02765, EC 5.1.99.1). Catalysed by methylmalonyl-CoA/ethylmalonyl-CoA epimerase: BKM31_36335, BKM31_56820.
Step 3: (R)-Methylmalonyl-CoA <=> Succinyl-CoA (R00833, EC 5.4.99.2). Catalysed by methylmalonyl-CoA mutase: BKM31_26855, BKM31_26860.

## Reaction sequence 86 (genes listed for only part of it)
Step 1: Nitrate <=> Nitrite. Reaction R00798 (BKM31_18260, BKM31_51765, BKM31_18255, BKM31_51760, BKM31_18205, BKM31_18245, BKM31_51750), as in step 1 of reaction sequence 44.
Step 2: Nitrite <=> Nitric oxide. Nitric oxide + H2O + Ferricytochrome c <=> Nitrite + Ferrocytochrome c + H+ (R00783, EC 1.7.2.1). Catalysed by nitrite reductase (NO-forming): BKM31_18330. Alternatively: Nitric oxide + H2O + Oxidized azurin <=> Nitrite + Reduced azurin + H+ (R00785, EC 1.7.2.1). Catalysed by nitrite reductase (NO-forming): BKM31_18330.
Step 3: Nitric oxide <=> Nitrous oxide. Reaction R00294.
Step 4: Nitrous oxide <=> Nitrogen. Reaction R02804.

## Reaction sequence 87 (genes listed for only part of it)
Step 1: Pyruvate <=> (R)-2-Methylmalate. Reaction R07399.
Step 2: (R)-2-Methylmalate <=> 2-Methylmaleate. (R)-2-Methylmalate <=> 2-Methylmaleate + H2O (R03896, EC 4.2.1.35). Catalysed by 3-isopropylmalate/(R)-2-methylmalate dehydratase large subunit: BKM31_53660; 3-isopropylmalate/(R)-2-methylmalate dehydratase small subunit: BKM31_53665.
Step 3: 2-Methylmaleate <=> D-erythro-3-Methylmalate. 2-Methylmaleate + H2O <=> D-erythro-3-Methylmalate (R03898, EC 4.2.1.35). Catalysed by 3-isopropylmalate/(R)-2-methylmalate dehydratase large subunit: BKM31_53660; 3-isopropylmalate/(R)-2-methylmalate dehydratase small subunit: BKM31_53665.
Step 4: D-erythro-3-Methylmalate <=> 2-Oxobutanoate. 2-Oxobutanoate + CO2 + NADH + H+ <=> D-erythro-3-Methylmalate + NAD+ (R00994, EC 1.1.1.85). Catalysed by 3-isopropylmalate dehydrogenase: BKM31_53520.

## Reaction sequence 88 (genes listed for only part of it)
Step 1: GMP <=> Guanosine. GMP + H2O <=> Guanosine + Orthophosphate (R01227, EC 3.1.3.5). Catalysed by 5'-nucleotidase: BKM31_23275, BKM31_41915; 5'-nucleotidase: BKM31_26675.
Step 2: Guanosine <=> Guanine. Guanosine + Orthophosphate <=> Guanine + alpha-D-Ribose 1-phosphate (R02147, EC 2.4.2.1). Catalysed by purine-nucleoside phosphorylase: BKM31_39570; purine-nucleoside/S-methyl-5'-thioadenosine phosphorylase / adenosine deaminase: BKM31_01260.
Step 3: Guanine <=> Xanthine. Reaction R01676.
Step 4: Xanthine <=> Urate. Reaction R02103 (BKM31_10845, BKM31_25440, BKM31_30720, BKM31_49480, BKM31_50130, BKM31_10840, BKM31_21210, BKM31_25445, BKM31_30710, BKM31_49475, BKM31_50125, BKM31_10835, BKM31_25450, BKM31_50120), as in step 1 of reaction sequence 20.

## Reaction sequence 89 (genes listed for only part of it)
Step 1: Pimeloyl-[acyl-carrier protein] <=> 8-Amino-7-oxononanoate. Pimeloyl-[acyl-carrier protein] + L-Alanine <=> 8-Amino-7-oxononanoate + Acyl-carrier protein + CO2 (R10124, EC 2.3.1.47). Catalysed by 8-amino-7-oxononanoate synthase: BKM31_23025.
Step 2: New starting compound: Pimeloyl-CoA <=> 8-Amino-7-oxononanoate. Pimeloyl-CoA + L-Alanine <=> 8-Amino-7-oxononanoate + CoA + CO2 (R03210, EC 2.3.1.47). Catalysed by 8-amino-7-oxononanoate synthase: BKM31_23025.
Step 3: 8-Amino-7-oxononanoate <=> 8-Amino-7-(carboxyamino)nonanoate. Reaction R12935.
Step 4: 8-Amino-7-(carboxyamino)nonanoate <=> Dethiobiotin. 8-Amino-7-(carboxyamino)nonanoate + ATP <=> Dethiobiotin + ADP + Orthophosphate (R12934, EC 6.3.3.3). Catalysed by dethiobiotin synthetase: BKM31_52505.
Step 5: Dethiobiotin <=> Biotin. Reaction R01078.

## Reaction sequence 90 (genes listed for only part of it)
Step 1: 5-(2-Hydroxyethyl)-4-methylthiazole <=> 4-Methyl-5-(2-phosphooxyethyl)thiazole. Reaction R04448.
Step 2: New starting compound: 4-Amino-5-hydroxymethyl-2-methylpyrimidine <=> 4-Amino-2-methyl-5-(phosphooxymethyl)pyrimidine. ATP + 4-Amino-5-hydroxymethyl-2-methylpyrimidine <=> ADP + 4-Amino-2-methyl-5-(phosphooxymethyl)pyrimidine (R03471, EC 2.7.1.49). Catalysed by hydroxymethylpyrimidine/phosphomethylpyrimidine kinase: BKM31_41670.
Step 3: 4-Amino-2-methyl-5-(phosphooxymethyl)pyrimidine <=> 4-Amino-5-hydroxymethyl-2-methylpyrimidine diphosphate. Reaction R04509 (BKM31_41670), as in step 7 of reaction sequence 63.
Step 4: 4-Amino-5-hydroxymethyl-2-methylpyrimidine diphosphate + 4-Methyl-5-(2-phosphooxyethyl)thiazole <=> Thiamin monophosphate. 4-Amino-5-hydroxymethyl-2-methylpyrimidine diphosphate + 4-Methyl-5-(2-phosphooxyethyl)thiazole <=> Diphosphate + Thiamin monophosphate (R03223, EC 2.5.1.3). Catalysed by thiamine-phosphate pyrophosphorylase: BKM31_28545.

## Reaction sequence 91 (genes listed for only part of it)
Step 1: L-Arginine <=> Agmatine. L-Arginine <=> Agmatine + CO2 (R00566, EC 4.1.1.19). Catalysed by arginine decarboxylase: BKM31_56050.
Step 2: Agmatine <=> Putrescine. Agmatine + H2O <=> Putrescine + Urea (R01157, EC 3.5.3.11). Catalysed by agmatinase: BKM31_56750.
Step 3: New starting compound: S-Adenosyl-L-methionine <=> S-Adenosylmethioninamine. Reaction R00178.
Step 4: S-Adenosylmethioninamine + Putrescine <=> Spermidine. Reaction R01920.

## Reaction sequence 92 (genes listed for only part of it)
Step 1: Malonyl-CoA <=> 2-Hydroxy-5-methyl-1-naphthoate. Reaction R11125.
Step 2: 2-Hydroxy-5-methyl-1-naphthoate <=> 2,7-Dihydroxy-5-methyl-1-naphthoate. 2-Hydroxy-5-methyl-1-naphthoate + 2 Reduced ferredoxin + 2 H+ + Oxygen <=> 2,7-Dihydroxy-5-methyl-1-naphthoate + 2 Oxidized ferredoxin + H2O (R10796, EC 1.14.15.31). Catalysed by 2-hydroxy-5-methyl-1-naphthoate 7-hydroxylase: BKM31_06905, BKM31_10805, BKM31_24015, BKM31_30205, BKM31_50570.
Step 3: 2,7-Dihydroxy-5-methyl-1-naphthoate <=> 2-Hydroxy-7-methoxy-5-methyl-1-naphthoate. S-Adenosyl-L-methionine + 2,7-Dihydroxy-5-methyl-1-naphthoate <=> S-Adenosyl-L-homocysteine + 2-Hydroxy-7-methoxy-5-methyl-1-naphthoate (R10963, EC 2.1.1.303). Catalysed by 2,7-dihydroxy-5-methyl-1-naphthoate 7-O-methyltransferase: BKM31_13620, BKM31_42290.
Step 4: 2-Hydroxy-7-methoxy-5-methyl-1-naphthoate <=> 2-Hydroxy-7-methoxy-5-methyl-1-naphthoyl-CoA. Reaction R10771.

## Reaction sequence 93
Step 1: Starch <=> D-Glucose 1-phosphate. Starch + Orthophosphate <=> Amylose + D-Glucose 1-phosphate (R02111, EC 2.4.1.1). Catalysed by glycogen phosphorylase: BKM31_53050.
Step 2: D-Glucose 1-phosphate <=> D-Glucose 6-phosphate (R08639, EC 5.4.2.2). Catalysed by phosphoglucomutase: BKM31_04570.

## Reaction sequence 94 (genes listed for only part of it)
Step 1: Sedoheptulose 7-phosphate <=> D-glycero-alpha-D-manno-Heptose 7-phosphate (R09769, EC 5.3.1.28). Catalysed by D-sedoheptulose 7-phosphate isomerase: BKM31_02685, BKM31_06235.
Step 2: D-glycero-alpha-D-manno-Heptose 7-phosphate <=> D-glycero-alpha-D-manno-Heptose 1,7-bisphosphate. Reaction R09770.
Step 3: D-glycero-alpha-D-manno-Heptose 1,7-bisphosphate <=> D-glycero-alpha-D-manno-Heptose 1-phosphate. D-glycero-alpha-D-manno-Heptose 1,7-bisphosphate + H2O <=> D-glycero-alpha-D-manno-Heptose 1-phosphate + Orthophosphate (R09771, EC 3.1.3.83). Catalysed by D-glycero-D-manno-heptose 1,7-bisphosphate phosphatase: BKM31_06260.
Step 4: D-glycero-alpha-D-manno-Heptose 1-phosphate <=> GDP-D-glycero-alpha-D-manno-heptose. Reaction R09772.

## Reaction sequence 95 (genes listed for only part of it)
Step 1: 1,6-Anhydro-N-acetyl-beta-muramate <=> N-Acetylmuramic acid 6-phosphate. ATP + 1,6-Anhydro-N-acetyl-beta-muramate + H2O <=> ADP + N-Acetylmuramic acid 6-phosphate (R12755, EC 2.7.1.170). Catalysed by anhydro-N-acetylmuramic acid kinase: BKM31_05035.
Step 2: N-Acetylmuramic acid 6-phosphate <=> N-Acetylmuramate. N-Acetylmuramic acid 6-phosphate + H2O <=> N-Acetylmuramate + Orthophosphate (R11785, EC 3.1.3.105). Catalysed by N-acetyl-D-muramate 6-phosphate phosphatase: BKM31_10660.
Step 3: N-Acetylmuramate <=> N-Acetylmuramic acid alpha-1-phosphate. Reaction R11024.
Step 4: N-Acetylmuramic acid alpha-1-phosphate <=> UDP-N-acetylmuramate. Reaction R11025.

## Further reactions
(25R)-3alpha,7alpha,12alpha-Trihydroxy-5beta-cholestan-26-oyl-CoA <=> (25S)-3alpha,7alpha,12alpha-Trihydroxy-5beta-cholestan-26-oyl-CoA (R08734, EC 5.1.99.4). Catalysed by alpha-methylacyl-CoA racemase: BKM31_57865.
(25R)-3alpha,7alpha-Dihydroxy-5beta-cholestanoyl-CoA <=> (25S)-3alpha,7alpha-Dihydroxy-5beta-cholestanoyl-CoA (R08739, EC 5.1.99.4). Catalysed by alpha-methylacyl-CoA racemase: BKM31_57865.
Obtusifoliol <=> 4alpha-Methyl-5alpha-ergosta-8,14,24(28)-trien-3beta-ol. Obtusifoliol + 3 [Reduced NADPH---hemoprotein reductase] + 3 Oxygen <=> 4alpha-Methyl-5alpha-ergosta-8,14,24(28)-trien-3beta-ol + Formate + 3 [Oxidized NADPH---hemoprotein reductase] + 4 H2O (R05731, EC 1.14.14.154). Catalysed by sterol 14alpha-demethylase: BKM31_07880.
3-Hydroxypropionyl-CoA <=> Propenoyl-CoA. 3-Hydroxypropionyl-CoA <=> Propenoyl-CoA + H2O (R03045, EC 4.2.1.17). Catalysed by enoyl-CoA hydratase: BKM31_52255, BKM31_53150.

The pathway described above: Metabolic pathways - Actinomadura parvosata subsp. kistnae
KEGG pathway noa01100
